Androgen metabolism in Homo sapiens
Subsystem of blankName (saracardoso/Metabolic_Models), a genome-scale metabolic model of Homo sapiens. It holds 29 reactions and 23 genes.

- H+ + NADPH + O2 + pregnenolone => 17alpha-hydroxypregnenolone + H2O + NADP+ in the endoplasmic reticulum. MAR01945 (EC 1.14.99.9), encoded by CYP17A1. Closed in the default model.
- 17alpha-hydroxypregnenolone + NADPH + O2 => acetate + dehydroepiandrosterone + H2O + NADP+ in the endoplasmic reticulum. MAR01960 (EC 1.14.99.-), encoded by CYP17A1 or BCO2. PMID 7578007, 10049998, 7578007, 10049998. Closed in the default model.
- dehydroepiandrosterone + NAD+ => 5-androstene-3,17-dione + H+ + NADH in the endoplasmic reticulum. MAR01968 (EC 1.1.1.145), encoded by HSD3B1 or HSD3B2. KEGG R09957. Closed in the default model.
- 5-androstene-3,17-dione + H+ + NAD+ => 4-androstene-3,17-dione + NADH in the endoplasmic reticulum. MAR01971 (EC 5.3.3.1), encoded by HSD3B1 or HSD3B2. PMID 2243100, 9536209. Closed in the default model.
- 4-androstene-3,17-dione + H+ + NADPH => NADP+ + testosterone in the endoplasmic reticulum. MAR01974 (EC 1.1.1.62, 1.1.1.64), encoded by HSD17B6 or HSD17B2 or HSD17B1 or HSD17B3 or HSD17B7 or HSD17B12 or AKR1C3 or HSD17B11 or HSD17B8. PMID 10049998. KEGG R01838.
- H+ + NADPH + testosterone => 5-alpha-dihydrotestosterone + NADP+ in the endoplasmic reticulum. MAR01977 (EC 1.3.1.22), encoded by SRD5A3 or SRD5A1 or SRD5A2. PMID 2339109, 1944596, 9208814, 17986282, 9536209. KEGG R02497; MetaNetX MNXR107543. Closed in the default model.
- 4-androstene-3,17-dione + H+ + NADPH <=> 5alpha-androstane-3,17-dione + NADP+ in the endoplasmic reticulum. MAR02015 (EC 1.3.1.22), encoded by SRD5A3 or SRD5A1 or SRD5A2. KEGG R10242; MetaNetX MNXR107195.
- 5alpha-androstane-3,17-dione + H+ + NADH => androsterone + NAD+ in the endoplasmic reticulum. MAR02017 (EC 1.1.1.209, 1.1.1.213, 1.1.1.50), encoded by AKR1C2 or AKR1C1 or AKR1C3 or AKR1C4. KEGG R02476; MetaNetX MNXR107533. Closed in the default model.
- 5alpha-androstane-3,17-dione + H+ + NADPH => androsterone + NADP+ in the endoplasmic reticulum. MAR02019 (EC 1.1.1.209, 1.1.1.213, 1.1.1.50), encoded by AKR1C2 or AKR1C1 or AKR1C3 or AKR1C4. KEGG R02477; MetaNetX MNXR107534. Closed in the default model.
- androsterone sulfate + H2O <=> androsterone + H+ + sulfate in the cytosol. MAR02020 (EC 3.1.6.2), encoded by STS. PMID 2969800.
- 5-alpha-dihydrotestosterone + H+ + sulfate => 5alpha-dihydrotestosterone-sulfate + H2O in the cytosol. MAR02025 (EC 3.1.6.2), encoded by STS. PMID 11886493. Closed in the default model.
- H+ + NADPH + O2 + pregnenolone => 17alpha-hydroxypregnenolone + H2O + NADP+ in the cytosol. MAR01944 (EC 1.14.99.9), encoded by CYP17A1. PMID 10406467. MetaNetX MNXR124741.
- 17alpha-hydroxypregnenolone + 2 H+ + 2 NADPH + O2 => acetaldehyde + dehydroepiandrosterone + 2 H2O + 2 NADP+ in the cytosol. MAR01958 (EC 4.1.2.30), encoded by CYP17A1. PMID 10406467, 9536209. KEGG R08516; MetaNetX MNXR124742.
- dehydroepiandrosterone + NAD+ => 5-androstene-3,17-dione + H+ + NADH in the cytosol. MAR01967 (EC 1.1.1.145), encoded by HSD3B1 or HSD3B2. KEGG R09957. Closed in the default model.
- 5-androstene-3,17-dione + H+ + NAD+ => 4-androstene-3,17-dione + NADH in the cytosol. MAR01970 (EC 5.3.3.1), encoded by HSD3B1 or HSD3B2. PMID 2243100, 9536209. Closed in the default model.
- 4-androstene-3,17-dione + H+ + NADPH => NADP+ + testosterone in the cytosol. MAR01973 (EC 1.1.1.62, 1.1.1.64), encoded by HSD17B6 or HSD17B2 or HSD17B1 or HSD17B3 or HSD17B7 or HSD17B12 or AKR1C3 or HSD17B11 or HSD17B8. PMID 2197970, 8547185, 8075637, 9536209, 10049998. KEGG R01838; MetaNetX MNXR100717, MNXR107199. Closed in the default model.
- H+ + NADPH + testosterone => 5-alpha-dihydrotestosterone + NADP+ in the cytosol. MAR01976 (EC 1.3.1.22), encoded by SRD5A3 or SRD5A1 or SRD5A2. PMID 2339109, 1944596, 9208814, 17986282, 9536209. KEGG R02497; MetaNetX MNXR107543. Closed in the default model.
- 5-alpha-dihydrotestosterone + H+ + NADPH <=> 5alpha-androstane-3alpha,17beta-diol + NADP+ in the cytosol. MAR01978 (EC 1.1.1.50), encoded by AKR1C4. PMID 11134149, 10487690. KEGG R04344; MetaNetX MNXR103791.
- 4-androstene-3,17-dione + H+ + NADPH <=> 5alpha-androstane-3,17-dione + NADP+ in the cytosol. MAR02014 (EC 1.3.1.3, 1.3.99.6), encoded by AKR1D1. KEGG R10242; MetaNetX MNXR107196.
- 5alpha-androstane-3,17-dione + H+ + NADH => androsterone + NAD+ in the cytosol. MAR02016 (EC 1.1.1.209, 1.1.1.213, 1.1.1.50), encoded by AKR1C2 or AKR1C1 or AKR1C3 or AKR1C4. KEGG R02476; MetaNetX MNXR107533. Closed in the default model.
- 5alpha-androstane-3,17-dione + H+ + NADPH => androsterone + NADP+ in the cytosol. MAR02018 (EC 1.1.1.209, 1.1.1.213, 1.1.1.50), encoded by AKR1C2 or AKR1C1 or AKR1C3 or AKR1C4. KEGG R02477; MetaNetX MNXR107534. Closed in the default model.
- dehydroepiandrosterone + PAPS => dehydroepiandrosterone sulfate + H+ + PAP in the cytosol. MAR01969 (EC 2.8.2.4), encoded by SULT1E1. PMID 7589785, 10049998. KEGG R03405.
- 17alpha-hydroxypregnenolone + NADPH + O2 => acetate + dehydroepiandrosterone + H2O + NADP+ in the cytosol. MAR01959 (EC 1.14.99.-), encoded by CYP17A1 or BCO2. PMID 7578007, 10049998, 7578007, 10049998. MetaNetX MNXR102255. Closed in the default model.
- 17alpha-hydroxypregnenolone + PAPS => 17alpha-hydroxypregnenolone sulfate + H+ + PAP in the cytosol. MAR01962 (EC 2.8.2.2), encoded by SULT2B1. PMID 1606923, 10049998.
- 17alpha-hydroxypregnenolone sulfate + H2O => 17alpha-hydroxypregnenolone + H+ + sulfate in the cytosol. MAR01963 (EC 3.1.6.2), encoded by STS. PMID 1606923, 10049998. Closed in the default model.
- 17alpha-hydroxypregnenolone + NAD+ => H+ + NADH + pregn-5-ene-3,20-dione-17-ol in the cytosol. MAR01982 (EC 1.1.1.145), encoded by HSD3B1 or HSD3B2. PMID 2243100, 2770297, 1944309, 12832414. KEGG R03327; MetaNetX MNXR123730. Closed in the default model.
- pregn-5-ene-3,20-dione-17-ol => 17alpha-hydroxyprogesterone in the cytosol. MAR01983 (EC 5.3.3.1), encoded by HSD3B1 or HSD3B2. PMID 2243100. MetaNetX MNXR124765. Closed in the default model.
- PAPS + pregnenolone => H+ + PAP + pregnenolone sulfate in the cytosol. MAR01952 (EC 2.8.2.2), encoded by SULT2B1. KEGG R08978.
- H2O + pregnenolone sulfate => H+ + pregnenolone + sulfate in the cytosol. MAR01953 (EC 3.1.6.2), encoded by STS. PMID 10049998, 1606923. KEGG R08942; MetaNetX MNXR104608. Closed in the default model.